Peptidoglycan biosynthesis - Chlamydia trachomatis L1/440/LN
KEGG pathway ctll00550
Organism: Chlamydia trachomatis L1/440/LN (Prokaryotes > Bacteria > Chlamydiota > Chlamydia)
The steps and any description are KEGG's general ones. This genome's genes are matched to them by orthology.
Class: Metabolism > Glycan biosynthesis and metabolism

Peptidoglycan is a macromolecule made of long aminosugar strands cross-linked by short peptides. It forms the cell wall in bacteria surrounding the cytoplasmic membrane. The glycan strands are typically comprised of repeating N-acetylglucosamine (GlcNAc) and N-acetylmuramic acid (MurNAc) disaccharides. Each MurNAc is linked to a peptide of three to five amino acid residues. Disaccharide subunits are first assembled on the cytoplasmic side of the bacterial membrane on a polyisoprenoid anchor (lipid I and II). Polymerization of disaccharide subunits by transglycosylases and cross-linking of glycan strands by transpeptidases occur on the other side of the membrane. Bacterial cell wall biosynthesis inhibitors form a major class of antibiotics.

Reactions:
  UDP-N-acetyl-alpha-D-glucosamine => UDP-N-acetyl-3-(1-carboxyvinyl)-D-glucosamine. Phosphoenolpyruvate + UDP-N-acetyl-alpha-D-glucosamine <=> UDP-N-acetyl-3-(1-carboxyvinyl)-D-glucosamine + Orthophosphate (R00660, EC 2.5.1.7). Catalysed by UDP-N-acetylglucosamine 1-carboxyvinyltransferase: L1440_00478.
  UDP-N-acetyl-3-(1-carboxyvinyl)-D-glucosamine => UDP-N-acetylmuramate. UDP-N-acetylmuramate + NAD+ <=> UDP-N-acetyl-3-(1-carboxyvinyl)-D-glucosamine + NADH + H+ (R03191, EC 1.3.1.98). Catalysed by UDP-N-acetylmuramate dehydrogenase: L1440_00887.
  UDP-N-acetylmuramoyl-L-alanine => UDP-N-acetylmuramoyl-L-alanyl-D-glutamate. ATP + UDP-N-acetylmuramoyl-L-alanine + D-Glutamate <=> ADP + Orthophosphate + UDP-N-acetylmuramoyl-L-alanyl-D-glutamate (R02783, EC 6.3.2.9). Catalysed by UDP-N-acetylmuramoylalanine--D-glutamate ligase: L1440_00810.
  UDP-N-acetylmuramoyl-L-alanyl-gamma-D-glutamyl-L-lysine + D-Alanyl-D-alanine => UDPMurNAc(oyl-L-Ala-D-gamma-Glu-L-Lys-D-Ala-D-Ala). ATP + UDP-N-acetylmuramoyl-L-alanyl-gamma-D-glutamyl-L-lysine + D-Alanyl-D-alanine <=> ADP + Orthophosphate + UDPMurNAc(oyl-L-Ala-D-gamma-Glu-L-Lys-D-Ala-D-Ala) (R04573, EC 6.3.2.10). Catalysed by UDP-N-acetylmuramoyl-tripeptide--D-alanyl-D-alanine ligase: L1440_00808.
  UDPMurNAc(oyl-L-Ala-D-gamma-Glu-L-Lys-D-Ala-D-Ala) + di-trans,poly-cis-Undecaprenyl phosphate => MurAc(oyl-L-Ala-D-gamma-Glu-L-Lys-D-Ala-D-Ala)-diphospho-undecaprenol. UDPMurNAc(oyl-L-Ala-D-gamma-Glu-L-Lys-D-Ala-D-Ala) + di-trans,poly-cis-Undecaprenyl phosphate <=> UMP + MurAc(oyl-L-Ala-D-gamma-Glu-L-Lys-D-Ala-D-Ala)-diphospho-undecaprenol (R05629, EC 2.7.8.13). Catalysed by phospho-N-acetylmuramoyl-pentapeptide-transferase: L1440_00809.
  MurAc(oyl-L-Ala-D-gamma-Glu-L-Lys-D-Ala-D-Ala)-diphospho-undecaprenol => Undecaprenyl-diphospho-N-acetylmuramoyl-(N-acetylglucosamine)-L-alanyl-gamma-D-glutamyl-L-lysyl-D-alanyl-D-alanine. MurAc(oyl-L-Ala-D-gamma-Glu-L-Lys-D-Ala-D-Ala)-diphospho-undecaprenol + UDP-N-acetyl-alpha-D-glucosamine <=> Undecaprenyl-diphospho-N-acetylmuramoyl-(N-acetylglucosamine)-L-alanyl-gamma-D-glutamyl-L-lysyl-D-alanyl-D-alanine + UDP (R05662, EC 2.4.1.227). Catalysed by UDP-N-acetylglucosamine--N-acetylmuramyl-(pentapeptide) pyrophosphoryl-undecaprenol N-acetylglucosamine transferase: L1440_00813.
  UDP-N-acetylmuramoyl-L-alanyl-D-glutamate => UDP-N-acetylmuramoyl-L-alanyl-gamma-D-glutamyl-meso-2,6-diaminopimelate. ATP + UDP-N-acetylmuramoyl-L-alanyl-D-glutamate + meso-2,6-Diaminoheptanedioate <=> ADP + Orthophosphate + UDP-N-acetylmuramoyl-L-alanyl-gamma-D-glutamyl-meso-2,6-diaminopimelate (R02788, EC 6.3.2.13). Catalysed by UDP-N-acetylmuramoyl-L-alanyl-D-glutamate--2,6-diaminopimelate ligase: L1440_00276.
  UDP-N-acetylmuramoyl-L-alanyl-gamma-D-glutamyl-meso-2,6-diaminopimelate + D-Alanyl-D-alanine => UDP-N-acetylmuramoyl-L-alanyl-D-glutamyl-6-carboxy-L-lysyl-D-alanyl-D-alanine. ATP + UDP-N-acetylmuramoyl-L-alanyl-gamma-D-glutamyl-meso-2,6-diaminopimelate + D-Alanyl-D-alanine <=> ADP + Orthophosphate + UDP-N-acetylmuramoyl-L-alanyl-D-glutamyl-6-carboxy-L-lysyl-D-alanyl-D-alanine (R04617, EC 6.3.2.10). Catalysed by UDP-N-acetylmuramoyl-tripeptide--D-alanyl-D-alanine ligase: L1440_00808.
  UDP-N-acetylmuramoyl-L-alanyl-D-glutamyl-6-carboxy-L-lysyl-D-alanyl-D-alanine + di-trans,poly-cis-Undecaprenyl phosphate => Undecaprenyl-diphospho-N-acetylmuramoyl-L-alanyl-D-glutamyl-meso-2,6-diaminopimeloyl-D-alanyl-D-alanine. UDP-N-acetylmuramoyl-L-alanyl-D-glutamyl-6-carboxy-L-lysyl-D-alanyl-D-alanine + di-trans,poly-cis-Undecaprenyl phosphate <=> UMP + Undecaprenyl-diphospho-N-acetylmuramoyl-L-alanyl-D-glutamyl-meso-2,6-diaminopimeloyl-D-alanyl-D-alanine (R05630, EC 2.7.8.13). Catalysed by phospho-N-acetylmuramoyl-pentapeptide-transferase: L1440_00809.
  Undecaprenyl-diphospho-N-acetylmuramoyl-L-alanyl-D-glutamyl-meso-2,6-diaminopimeloyl-D-alanyl-D-alanine => Undecaprenyl-diphospho-N-acetylmuramoyl-(N-acetylglucosamine)-L-alanyl-D-glutamyl-meso-2,6-diaminopimeloyl-D-alanyl-D-alanine. Undecaprenyl-diphospho-N-acetylmuramoyl-L-alanyl-D-glutamyl-meso-2,6-diaminopimeloyl-D-alanyl-D-alanine + UDP-N-acetyl-alpha-D-glucosamine <=> Undecaprenyl-diphospho-N-acetylmuramoyl-(N-acetylglucosamine)-L-alanyl-D-glutamyl-meso-2,6-diaminopimeloyl-D-alanyl-D-alanine + UDP (R05032, EC 2.4.1.227). Catalysed by UDP-N-acetylglucosamine--N-acetylmuramyl-(pentapeptide) pyrophosphoryl-undecaprenol N-acetylglucosamine transferase: L1440_00813.
  UDP-N-acetyl-3-(1-carboxyvinyl)-D-glucosamine => UDP-N-acetylmuramate. UDP-N-acetylmuramate + NADP+ <=> UDP-N-acetyl-3-(1-carboxyvinyl)-D-glucosamine + NADPH + H+ (R03192, EC 1.3.1.98). Catalysed by UDP-N-acetylmuramate dehydrogenase: L1440_00887.
  D-Alanine <=> D-Alanyl-D-alanine. ATP + 2 D-Alanine <=> ADP + Orthophosphate + D-Alanyl-D-alanine (R01150, EC 6.3.2.4). Catalysed by D-alanine-D-alanine ligase: L1440_00814.
  trans,trans-Farnesyl diphosphate => di-trans,poly-cis-Undecaprenyl diphosphate. trans,trans-Farnesyl diphosphate + 8 Isopentenyl diphosphate <=> di-trans,poly-cis-Undecaprenyl diphosphate + 8 Diphosphate (R06447, EC 2.5.1.31). Catalysed by undecaprenyl diphosphate synthase: L1440_00473.

Other genes on the map:
  L1440_00277: peptidoglycan synthase FtsI [K03587; EC 3.4.16.4]
  L1440_00582: D-alanyl-D-alanine carboxypeptidase fraction C [K07258; EC 3.4.16.4]
